# Biosynthesis of cofactors - Methanobacterium formicicum BRM9
KEGG pathway mfc01240
Organism: Methanobacterium formicicum BRM9 (Prokaryotes > Archaea > Methanobacteriota > Methanobacterium)
Projected from a reference pathway through KEGG orthologs, so not all of it need apply to this organism.
Class: Pathway map

Cobalamin biosynthesis, anaerobic, uroporphyrinogen III => sirohydrochlorin => cobyrinate a,c-diamide (module M00924, complete in this genome)
1) Uroporphyrinogen III => Precorrin 2. 2 S-Adenosyl-L-methionine + Uroporphyrinogen III <=> 2 S-Adenosyl-L-homocysteine + Precorrin 2 (R03194, EC 2.1.1.107). Catalysed by uroporphyrin-III C-methyltransferase: cobA (BRM9_1616).
2) Precorrin 2 => Sirohydrochlorin. Precorrin 2 + NAD+ <=> Sirohydrochlorin + NADH + H+ (R03947, EC 1.3.1.76). Catalysed by precorrin-2 dehydrogenase: cysG (BRM9_2105).
3) Sirohydrochlorin => Cobalt-sirohydrochlorin. Sirohydrochlorin + Cobalt ion <=> Cobalt-sirohydrochlorin + 2 H+ (R05807, EC 4.99.1.3). Catalysed by sirohydrochlorin cobalto/nickelchelatase: cbiX (BRM9_0750), BRM9_2283.
4) Cobalt-sirohydrochlorin => Cobalt-factor III. Cobalt-sirohydrochlorin + S-Adenosyl-L-methionine <=> Cobalt-factor III + S-Adenosyl-L-homocysteine (R05808, EC 2.1.1.151). Catalysed by precorrin-2/cobalt-factor-2 C20-methyltransferase: cbiL (BRM9_2328).
5) Cobalt-factor III => Cobalt-precorrin 4. S-Adenosyl-L-methionine + Cobalt-factor III + Reduced acceptor <=> S-Adenosyl-L-homocysteine + Cobalt-precorrin 4 + Acceptor (R11580, EC 2.1.1.272). Catalysed by precorrin-3B C17-methyltransferase / cobalt-factor III methyltransferase: cbiH (BRM9_2378).
6) Cobalt-precorrin 4 => Cobalt-precorrin 5A. Cobalt-precorrin 4 + S-Adenosyl-L-methionine <=> Cobalt-precorrin 5A + S-Adenosyl-L-homocysteine (R05810, EC 2.1.1.271). Catalysed by precorrin-4/cobalt-precorrin-4 C11-methyltransferase: cbiF (BRM9_0981).
7) Cobalt-precorrin 5A => Cobalt-precorrin 5B. Cobalt-precorrin 5A + H2O <=> Cobalt-precorrin 5B + Acetaldehyde (R07772, EC 3.7.1.12). Catalysed by cobalt-precorrin 5A hydrolase: cbiG (BRM9_2385).
8) Cobalt-precorrin 5B => Cobalt-precorrin 6. Cobalt-precorrin 5B + S-Adenosyl-L-methionine <=> Cobalt-precorrin 6 + S-Adenosyl-L-homocysteine (R07773, EC 2.1.1.195). Catalysed by cobalt-precorrin-5B (C1)-methyltransferase: cbiD (BRM9_1469).
9) Cobalt-precorrin 6 => Cobalt-dihydro-precorrin 6. Cobalt-precorrin 6 + NADH + H+ <=> Cobalt-dihydro-precorrin 6 + NAD+ (R05812, EC 1.3.1.106). Catalysed by precorrin-6A/cobalt-precorrin-6A reductase: cbiJ (BRM9_1790).
10) Cobalt-dihydro-precorrin 6 => Cobalt-precorrin 7. Cobalt-dihydro-precorrin 6 + S-Adenosyl-L-methionine <=> Cobalt-precorrin 7 + S-Adenosyl-L-homocysteine + CO2 (R07774, EC 2.1.1.196). Catalysed by cobalt-precorrin-6B (C15)-methyltransferase: cbiT (BRM9_1092).
11) Cobalt-precorrin 7 => Cobalt-precorrin 8. Cobalt-precorrin 7 + S-Adenosyl-L-methionine <=> Cobalt-precorrin 8 + S-Adenosyl-L-homocysteine (R07775, EC 2.1.1.289). Catalysed by cobalt-precorrin-7 (C5)-methyltransferase: cbiE (BRM9_0109).
12) Cobalt-precorrin 8 <=> Cobyrinate (R05814, EC 5.4.99.60). Catalysed by precorrin-8X/cobalt-precorrin-8 methylmutase: cbiC (BRM9_1631).
13) Cobyrinate => Cob(II)yrinate a,c diamide. Cobyrinate + 2 L-Glutamine + 2 ATP + 2 H2O <=> Cob(II)yrinate a,c diamide + 2 L-Glutamate + 2 ADP + 2 Orthophosphate (R05815, EC 6.3.5.11). Catalysed by cobyrinic acid a,c-diamide synthase: cbiA1 (BRM9_0039).

2-Oxocarboxylic acid chain extension, 2-oxoglutarate => 2-oxoadipate => 2-oxopimelate => 2-oxosuberate (module M00608, complete in this genome)
1) 2-Oxoglutarate + Acetyl-CoA => (R)-2-Hydroxybutane-1,2,4-tricarboxylate. Acetyl-CoA + H2O + 2-Oxoglutarate <=> (R)-2-Hydroxybutane-1,2,4-tricarboxylate + CoA (R00271, EC 2.3.3.14). Catalysed by methanogen homocitrate synthase: aksA (BRM9_1985).
2) (R)-2-Hydroxybutane-1,2,4-tricarboxylate => (Z)-But-1-ene-1,2,4-tricarboxylate. (R)-2-Hydroxybutane-1,2,4-tricarboxylate <=> (Z)-But-1-ene-1,2,4-tricarboxylate + H2O (R03444, EC 4.2.1.114). Catalysed by methanogen homoaconitase large subunit: aksD (BRM9_1986); methanogen homoaconitase small subunit: aksE (BRM9_1499).
3) (Z)-But-1-ene-1,2,4-tricarboxylate => Homoisocitrate. Homoisocitrate <=> (Z)-But-1-ene-1,2,4-tricarboxylate + H2O (R04371, EC 4.2.1.114). Catalysed by methanogen homoaconitase large subunit: aksD; methanogen homoaconitase small subunit: aksE.
* Alternative to steps 2-3: (R)-2-Hydroxybutane-1,2,4-tricarboxylate <=> Homoisocitrate (R09720, EC 4.2.1.114). Catalysed by methanogen homoaconitase large subunit: aksD; methanogen homoaconitase small subunit: aksE.
4) Homoisocitrate => 2-Oxoadipate. Homoisocitrate + NAD+ <=> 2-Oxoadipate + CO2 + NADH + H+ (R01934, EC 1.1.1.87). Catalysed by methanogen homoisocitrate dehydrogenase: aksF (BRM9_0639).
5) 2-Oxoadipate + Acetyl-CoA => (R)-(Homo)2-citrate. 2-Oxoadipate + Acetyl-CoA + H2O <=> (R)-(Homo)2-citrate + CoA (R08331, EC 2.3.3.-). Catalysed by methanogen homocitrate synthase: aksA.
6) (R)-(Homo)2-citrate => cis-(Homo)2-aconitate. (R)-(Homo)2-citrate <=> cis-(Homo)2-aconitate + H2O (R10392, EC 4.2.1.114). Catalysed by methanogen homoaconitase large subunit: aksD; methanogen homoaconitase small subunit: aksE.
7) cis-(Homo)2-aconitate => (-)-threo-Iso(homo)2-citrate. cis-(Homo)2-aconitate + H2O <=> (-)-threo-Iso(homo)2-citrate (R10393, EC 4.2.1.114). Catalysed by methanogen homoaconitase large subunit: aksD; methanogen homoaconitase small subunit: aksE.
* Alternative to steps 6-7: (R)-(Homo)2-citrate <=> (-)-threo-Iso(homo)2-citrate (R10391, EC 4.2.1.114). Catalysed by methanogen homoaconitase large subunit: aksD; methanogen homoaconitase small subunit: aksE.
8) (-)-threo-Iso(homo)2-citrate => 2-Oxopimelate. (-)-threo-Iso(homo)2-citrate + NAD+ <=> 2-Oxopimelate + CO2 + NADH + H+ (R08214, EC 1.1.1.-). Catalysed by methanogen homoisocitrate dehydrogenase: aksF.
9) 2-Oxopimelate + Acetyl-CoA => (R)-(Homo)3-citrate. 2-Oxopimelate + Acetyl-CoA + H2O <=> (R)-(Homo)3-citrate + CoA (R08332, EC 2.3.3.-). Catalysed by methanogen homocitrate synthase: aksA.
10) (R)-(Homo)3-citrate => cis-(Homo)3-aconitate. (R)-(Homo)3-citrate <=> cis-(Homo)3-aconitate + H2O (R10395, EC 4.2.1.114). Catalysed by methanogen homoaconitase large subunit: aksD; methanogen homoaconitase small subunit: aksE.
11) cis-(Homo)3-aconitate => (-)-threo-Iso(homo)3-citrate. cis-(Homo)3-aconitate + H2O <=> (-)-threo-Iso(homo)3-citrate (R10396, EC 4.2.1.114). Catalysed by methanogen homoaconitase large subunit: aksD; methanogen homoaconitase small subunit: aksE.
* Alternative to steps 10-11: (R)-(Homo)3-citrate <=> (-)-threo-Iso(homo)3-citrate (R10394, EC 4.2.1.114). Catalysed by methanogen homoaconitase large subunit: aksD; methanogen homoaconitase small subunit: aksE.
12) (-)-threo-Iso(homo)3-citrate => 2-Oxosuberate. (-)-threo-Iso(homo)3-citrate + NAD+ <=> 2-Oxosuberate + CO2 + NADH + H+ (R08215, EC 1.1.1.-). Catalysed by methanogen homoisocitrate dehydrogenase: aksF.

De novo pyrimidine biosynthesis, glutamine (+ PRPP) => UMP (module M00051, complete in this genome)
1) L-Glutamine => Carbamoyl phosphate. 2 ATP + L-Glutamine + HCO3- + H2O <=> 2 ADP + Orthophosphate + L-Glutamate + Carbamoyl phosphate (R00575, EC 6.3.5.5). Catalysed by carbamoyl-phosphate synthase large subunit: carB (BRM9_1795); carbamoyl-phosphate synthase small subunit: carA (BRM9_1794).
2) Carbamoyl phosphate => N-Carbamoyl-L-aspartate. Carbamoyl phosphate + L-Aspartate <=> Orthophosphate + N-Carbamoyl-L-aspartate (R01397, EC 2.1.3.2). Catalysed by aspartate carbamoyltransferase catalytic subunit: pyrB (BRM9_0002); aspartate carbamoyltransferase regulatory subunit: pyrI (BRM9_1021).
3) N-Carbamoyl-L-aspartate => (S)-Dihydroorotate. (S)-Dihydroorotate + H2O <=> N-Carbamoyl-L-aspartate (R01993, EC 3.5.2.3). Catalysed by dihydroorotase: pyrC (BRM9_0910).
4) (S)-Dihydroorotate => Orotate. (S)-Dihydroorotate + NAD+ <=> Orotate + H+ + NADH (R01869, EC 1.3.1.14). Catalysed by dihydroorotate dehydrogenase electron transfer subunit: pyrK (BRM9_0321); dihydroorotate dehydrogenase (NAD+) catalytic subunit: pyrD (BRM9_0320).
5) Orotate + 5-Phospho-alpha-D-ribose 1-diphosphate => Orotidine 5'-phosphate. Orotidine 5'-phosphate + Diphosphate <=> Orotate + 5-Phospho-alpha-D-ribose 1-diphosphate (R01870, EC 2.4.2.10). Catalysed by orotate phosphoribosyltransferase: pyrE1 (BRM9_0514).
6) Orotidine 5'-phosphate => UMP. Orotidine 5'-phosphate <=> UMP + CO2 (R00965, EC 4.1.1.23). Catalysed by orotidine-5'-phosphate decarboxylase: pyrF (BRM9_1534).

F420 biosynthesis, archaea (module M00378, complete in this genome)
1) 5-Amino-6-(1-D-ribitylamino)uracil => 5-Amino-5-(4-hydroxybenzyl)-6-(D-ribitylimino)-5,6-dihydrouracil. 5-Amino-6-(1-D-ribitylamino)uracil + L-Tyrosine + S-Adenosyl-L-methionine <=> 5-Amino-5-(4-hydroxybenzyl)-6-(D-ribitylimino)-5,6-dihydrouracil + Iminoglycine + L-Methionine + 5'-Deoxyadenosine (R12161, EC 2.5.1.147). Catalysed by 5-amino-6-(D-ribitylamino)uracil---L-tyrosine 4-hydroxyphenyl transferase: cofH1 (BRM9_1217), cofH2 (BRM9_1488).
2) 5-Amino-5-(4-hydroxybenzyl)-6-(D-ribitylimino)-5,6-dihydrouracil => 7,8-Didemethyl-8-hydroxy-5-deazariboflavin. 5-Amino-5-(4-hydroxybenzyl)-6-(D-ribitylimino)-5,6-dihydrouracil + S-Adenosyl-L-methionine <=> 7,8-Didemethyl-8-hydroxy-5-deazariboflavin + Ammonia + L-Methionine + 5'-Deoxyadenosine (R12162, EC 4.3.1.32). Catalysed by 7,8-didemethyl-8-hydroxy-5-deazariboflavin synthase: cofG (BRM9_0974).
3) New starting compound: (2S)-2-Phospholactate => (2S)-Lactyl-2-diphospho-5'-guanosine. (2S)-2-Phospholactate + GTP <=> (2S)-Lactyl-2-diphospho-5'-guanosine + Diphosphate (R09397, EC 2.7.7.68). Catalysed by 2-phospho-L-lactate/phosphoenolpyruvate guanylyltransferase: cofC (BRM9_1067).
4) (2S)-Lactyl-2-diphospho-5'-guanosine + 7,8-Didemethyl-8-hydroxy-5-deazariboflavin => Coenzyme F420-0. 7,8-Didemethyl-8-hydroxy-5-deazariboflavin + (2S)-Lactyl-2-diphospho-5'-guanosine <=> Coenzyme F420-0 + GMP (R09398, EC 2.7.8.28). Catalysed by LPPG:FO 2-phospho-L-lactate transferase: cofD (BRM9_2100).
5) Coenzyme F420-0 => Coenzyme F420-1. Coenzyme F420-0 + GTP + L-Glutamate <=> Coenzyme F420-1 + GDP + Orthophosphate (R09399, EC 6.3.2.31). Catalysed by coenzyme F420-0:L-glutamate ligase / coenzyme F420-1:gamma-L-glutamate ligase: cofE (BRM9_2098).
6) Coenzyme F420-1 => Coenzyme F420. Coenzyme F420-1 + GTP + L-Glutamate <=> Coenzyme F420 + GDP + Orthophosphate (R09400, EC 6.3.2.34). Catalysed by coenzyme F420-0:L-glutamate ligase / coenzyme F420-1:gamma-L-glutamate ligase: cofE.

Pyrimidine ribonucleotide biosynthesis, UMP => UDP/UTP,CDP/CTP (module M00052, complete in this genome)
1) UMP <=> UDP. ATP + UMP <=> ADP + UDP (R00158, EC 2.7.4.22). Catalysed by uridylate kinase: pyrH (BRM9_1893).
2) UDP <=> UTP. ATP + UDP <=> ADP + UTP (R00156, EC 2.7.4.6). Catalysed by nucleoside-diphosphate kinase: BRM9_0602.
3) UTP => CTP. ATP + UTP + Ammonia <=> ADP + Orthophosphate + CTP (R00571, EC 6.3.4.2). Catalysed by CTP synthase: pyrG (BRM9_1379). Alternatively: ATP + UTP + L-Glutamine + H2O <=> ADP + Orthophosphate + CTP + L-Glutamate (R00573, EC 6.3.4.2). Catalysed by CTP synthase: pyrG.
4) CTP <=> CDP. ATP + CDP <=> ADP + CTP (R00570, EC 2.7.4.6). Catalysed by nucleoside-diphosphate kinase: BRM9_0602.

Molybdenum cofactor biosynthesis, GTP => molybdenum cofactor (module M00880, complete in this genome)
1) GTP => (8S)-3',8-Cyclo-7,8-dihydroguanosine 5'-triphosphate. GTP + S-Adenosyl-L-methionine + Reduced acceptor <=> (8S)-3',8-Cyclo-7,8-dihydroguanosine 5'-triphosphate + 5'-Deoxyadenosine + L-Methionine + Acceptor (R09394, EC 4.1.99.22). Catalysed by GTP 3',8-cyclase: mobA1 (BRM9_0171).
2) (8S)-3',8-Cyclo-7,8-dihydroguanosine 5'-triphosphate => Precursor Z. (8S)-3',8-Cyclo-7,8-dihydroguanosine 5'-triphosphate + H2O <=> Precursor Z + Diphosphate (R11372, EC 4.6.1.17). Catalysed by cyclic pyranopterin monophosphate synthase: moaC (BRM9_1471).
3) Precursor Z => Molybdopterin. Precursor Z + 2 Thiocarboxy-[sulfur-carrier protein] <=> Molybdopterin + 2 Sulfur-carrier protein (R09395, EC 2.8.1.12). Catalysed by molybdopterin synthase catalytic subunit: moaE (BRM9_1089).
4) Molybdopterin => Adenylated molybdopterin. ATP + Molybdopterin <=> Diphosphate + Adenylated molybdopterin (R09726, EC 2.7.7.75). Catalysed by molybdopterin adenylyltransferase: moaB (BRM9_0513).
5) Adenylated molybdopterin => Molybdoenzyme molybdenum cofactor. Adenylated molybdopterin + Molybdate <=> Molybdoenzyme molybdenum cofactor + AMP + H2O (R09735, EC 2.10.1.1). Catalysed by molybdopterin molybdotransferase: moeA2 (BRM9_2317).

Thiamine biosynthesis, archaea, AIR (+ NAD+) => TMP/TPP (module M00896, complete in this genome)
1) Glycine + NAD+ => ADP-5-ethyl-4-methylthiazole-2-carboxylate. NAD+ + Glycine + Hydrogen sulfide <=> Nicotinamide + ADP-5-ethyl-4-methylthiazole-2-carboxylate + 3 H2O (R12026, EC 2.4.2.59). Catalysed by sulfide-dependent adenosine diphosphate thiazole synthase: BRM9_0713, BRM9_1347.
2) ADP-5-ethyl-4-methylthiazole-2-carboxylate => 2-(2-Carboxy-4-methylthiazol-5-yl)ethyl phosphate. Reaction R10711. No gene is listed for this step.
3) New starting compound: Aminoimidazole ribotide => 4-Amino-2-methyl-5-(phosphooxymethyl)pyrimidine. Aminoimidazole ribotide + S-Adenosyl-L-methionine <=> 4-Amino-2-methyl-5-(phosphooxymethyl)pyrimidine + 5'-Deoxyadenosine + L-Methionine + Formate + CO (R03472, EC 4.1.99.17). Catalysed by phosphomethylpyrimidine synthase: thiC1 (BRM9_0157), thiC2 (BRM9_2143).
4) 4-Amino-2-methyl-5-(phosphooxymethyl)pyrimidine => 4-Amino-5-hydroxymethyl-2-methylpyrimidine diphosphate. ATP + 4-Amino-2-methyl-5-(phosphooxymethyl)pyrimidine <=> ADP + 4-Amino-5-hydroxymethyl-2-methylpyrimidine diphosphate (R04509, EC 2.7.4.7). Catalysed by hydroxymethylpyrimidine/phosphomethylpyrimidine kinase: thiD1 (BRM9_1068).
5) 4-Amino-5-hydroxymethyl-2-methylpyrimidine diphosphate + 2-(2-Carboxy-4-methylthiazol-5-yl)ethyl phosphate => Thiamin monophosphate. 4-Amino-5-hydroxymethyl-2-methylpyrimidine diphosphate + 2-(2-Carboxy-4-methylthiazol-5-yl)ethyl phosphate <=> Thiamin monophosphate + Diphosphate + CO2 (R10712, EC 2.5.1.3). Catalysed by thiamine-phosphate diphosphorylase: thiD2 (BRM9_1515).
6) Thiamin monophosphate => Thiamin diphosphate. ATP + Thiamin monophosphate <=> ADP + Thiamin diphosphate (R00617, EC 2.7.4.16). Catalysed by thiamine-monophosphate kinase: thiL (BRM9_2284).

Coenzyme M biosynthesis (module M00358, complete in this genome)
1) Phosphoenolpyruvate => (2R)-O-Phospho-3-sulfolactate. (2R)-O-Phospho-3-sulfolactate <=> Sulfite + Phosphoenolpyruvate (R07476, EC 4.4.1.19). Catalysed by phosphosulfolactate synthase: comA (BRM9_1809).
2) (2R)-O-Phospho-3-sulfolactate => (2R)-3-Sulfolactate. (2R)-O-Phospho-3-sulfolactate + H2O <=> (2R)-3-Sulfolactate + Orthophosphate (R05789, EC 3.1.3.71). Catalysed by 2-phosphosulfolactate phosphatase: comB (BRM9_0953).
3) (2R)-3-Sulfolactate => 3-Sulfopyruvate. (2R)-3-Sulfolactate + NAD+ <=> 3-Sulfopyruvate + NADH + H+ (R07136, EC 1.1.1.337). Catalysed by L-2-hydroxycarboxylate dehydrogenase (NAD+): comC (BRM9_0342).
4) 3-Sulfopyruvate => Sulfoacetaldehyde. 3-Sulfopyruvate <=> Sulfoacetaldehyde + CO2 (R05774, EC 4.1.1.79). Catalysed by sulfopyruvate decarboxylase subunit alpha: comD (BRM9_0340); sulfopyruvate decarboxylase subunit beta: comE (BRM9_0339).
5) Sulfoacetaldehyde => Coenzyme M. Reaction R09153. No gene is listed for this step.

Adenine ribonucleotide biosynthesis, IMP => ADP,ATP (module M00049, complete in this genome)
1) IMP => N6-(1,2-Dicarboxyethyl)-AMP. GTP + IMP + L-Aspartate <=> GDP + Orthophosphate + N6-(1,2-Dicarboxyethyl)-AMP (R01135, EC 6.3.4.4). Catalysed by adenylosuccinate synthase: purA (BRM9_0356).
2) N6-(1,2-Dicarboxyethyl)-AMP => AMP. N6-(1,2-Dicarboxyethyl)-AMP <=> Fumarate + AMP (R01083, EC 4.3.2.2). Catalysed by adenylosuccinate lyase: purB (BRM9_0142).
3) AMP => ADP. ATP + AMP <=> 2 ADP (R00127, EC 2.7.4.3). Catalysed by adenylate kinase: adk (BRM9_0382); adenylate kinase: BRM9_0712.
4) ADP => ATP. ATP + NDP <=> ADP + Nucleoside triphosphate (R00331, EC 2.7.4.6). Catalysed by nucleoside-diphosphate kinase: BRM9_0602.

Cobalamin biosynthesis, aerobic, uroporphyrinogen III => precorrin 2 => cobyrinate a,c-diamide (module M00925, partly present)
1) Uroporphyrinogen III => Precorrin 2. Reaction R03194 (cobA), as in step 1 of module M00924.
2) Precorrin 2 => Precorrin 3A. S-Adenosyl-L-methionine + Precorrin 2 <=> S-Adenosyl-L-homocysteine + Precorrin 3A + H+ (R03948, EC 2.1.1.130). Catalysed by precorrin-2/cobalt-factor-2 C20-methyltransferase: cbiL.
3) Precorrin 3A => Precorrin 3B. Reaction R05217. No gene is listed for this step.
4) Precorrin 3B => Precorrin 4. S-Adenosyl-L-methionine + Precorrin 3B <=> S-Adenosyl-L-homocysteine + Precorrin 4 (R05180, EC 2.1.1.131). Catalysed by precorrin-3B C17-methyltransferase / cobalt-factor III methyltransferase: cbiH.
5) Precorrin 4 => Precorrin 5. S-Adenosyl-L-methionine + Precorrin 4 <=> S-Adenosyl-L-homocysteine + Precorrin 5 (R05181, EC 2.1.1.133). Catalysed by precorrin-4/cobalt-precorrin-4 C11-methyltransferase: cbiF.
6) Precorrin 5 => Precorrin 6X. Reaction R05219. No gene is listed for this step.
7) Precorrin 6X => Precorrin 6Y. Precorrin 6Y + NADP+ <=> Precorrin 6X + NADPH + H+ (R05150, EC 1.3.1.54). Catalysed by precorrin-6A/cobalt-precorrin-6A reductase: cbiJ.
8) Precorrin 6Y => Precorrin 8X. Reaction R05149. No gene is listed for this step.
9) Precorrin 8X <=> Hydrogenobyrinate (R05177, EC 5.4.99.61). Catalysed by precorrin-8X/cobalt-precorrin-8 methylmutase: cbiC.
10) Hydrogenobyrinate => Hydrogenobyrinate a,c diamide. Hydrogenobyrinate + 2 L-Glutamine + 2 ATP + 2 H2O <=> Hydrogenobyrinate a,c diamide + 2 Orthophosphate + 2 L-Glutamate + 2 ADP (R05224, EC 6.3.5.9). Catalysed by cobyrinic acid a,c-diamide synthase: cbiA1.
11) Hydrogenobyrinate a,c diamide => Cob(II)yrinate a,c diamide. Hydrogenobyrinate a,c diamide + Cobalt ion + ATP + H2O <=> Cob(II)yrinate a,c diamide + Orthophosphate + ADP + H+ (R05227, EC 6.6.1.2). Catalysed by cobaltochelatase CobN: cobN1 (BRM9_1699), cobN2 (BRM9_1700), cobN3 (BRM9_1714).

Heme biosynthesis, plants and bacteria, glutamate => heme (module M00121, partly present)
1) L-Glutamate => L-Glutamyl-tRNA(Glu). tRNA(Glu) + L-Glutamate + ATP <=> L-Glutamyl-tRNA(Glu) + Diphosphate + AMP (R05578, EC 6.1.1.17). Catalysed by glutamyl-tRNA synthetase: gltX (BRM9_0358).
2) L-Glutamyl-tRNA(Glu) => (S)-4-Amino-5-oxopentanoate. L-Glutamyl-tRNA(Glu) + NADPH + H+ <=> (S)-4-Amino-5-oxopentanoate + tRNA(Glu) + NADP+ (R04109, EC 1.2.1.70). Catalysed by glutamyl-tRNA reductase: hemA (BRM9_2106).
3) (S)-4-Amino-5-oxopentanoate => 5-Aminolevulinate. 5-Aminolevulinate <=> (S)-4-Amino-5-oxopentanoate (R02272, EC 5.4.3.8). Catalysed by glutamate-1-semialdehyde 2,1-aminomutase: hemL (BRM9_1630).
4) 5-Aminolevulinate => Porphobilinogen. 2 5-Aminolevulinate <=> Porphobilinogen + 2 H2O (R00036, EC 4.2.1.24). Catalysed by porphobilinogen synthase: hemB (BRM9_1415).
5) Porphobilinogen => Hydroxymethylbilane. 4 Porphobilinogen + H2O <=> Hydroxymethylbilane + 4 Ammonia (R00084, EC 2.5.1.61). Catalysed by hydroxymethylbilane synthase: hemC (BRM9_1908).
6) Hydroxymethylbilane => Uroporphyrinogen III. Hydroxymethylbilane <=> Uroporphyrinogen III + H2O (R03165, EC 4.2.1.75). Catalysed by uroporphyrinogen-III synthase: hemD (BRM9_1617).
7) Uroporphyrinogen III => Coproporphyrinogen III. Reaction R03197. No gene is listed for this step.
8) Coproporphyrinogen III => Protoporphyrinogen IX. Reaction R03220 or R06895. No gene is listed for this step.
9) Protoporphyrinogen IX => Protoporphyrin. Protoporphyrinogen IX + 3 Quinone <=> Protoporphyrin + 3 Hydroquinone (R09489, EC 1.3.5.3). Catalysed by menaquinone-dependent protoporphyrinogen oxidase: BRM9_2018.
10) Protoporphyrin => Heme. Reaction R00310. No gene is listed for this step.

NAD biosynthesis, aspartate => quinolinate => NAD (module M00115, partly present)
1) L-Aspartate => Iminoaspartate. L-Aspartate + NAD+ <=> Iminoaspartate + NADH + H+ (R07410, EC 1.4.1.21). Catalysed by aspartate dehydrogenase: BRM9_0819. Alternatively: L-Aspartate + NADP+ <=> Iminoaspartate + NADPH + H+ (R07407, EC 1.4.1.21). Catalysed by aspartate dehydrogenase: BRM9_0819.
2) Iminoaspartate => Quinolinate. Quinolinate + 2 H2O + Orthophosphate <=> Iminoaspartate + Glycerone phosphate (R04292, EC 2.5.1.72). Catalysed by quinolinate synthase: nadA (BRM9_0665).
3) Quinolinate => Nicotinate D-ribonucleotide. Nicotinate D-ribonucleotide + Diphosphate + CO2 <=> Quinolinate + 5-Phospho-alpha-D-ribose 1-diphosphate (R03348, EC 2.4.2.19). Catalysed by nicotinate-nucleotide pyrophosphorylase (carboxylating): nadC (BRM9_0556).
4) Nicotinate D-ribonucleotide => Deamino-NAD+. Reaction R03005. No gene is listed for this step.
5) Deamino-NAD+ => NAD+. ATP + Deamino-NAD+ + Ammonia <=> AMP + Diphosphate + NAD+ (R00189, EC 6.3.1.5). Catalysed by NAD+ synthase: nadE (BRM9_0116).

Riboflavin biosynthesis, fungi, GTP => riboflavin/FMN/FAD (module M00911, partly present)
1) GTP => 2,5-Diamino-6-(5-phospho-D-ribosylamino)pyrimidin-4(3H)-one. Reaction R00425. No gene is listed for this step.
2) 2,5-Diamino-6-(5-phospho-D-ribosylamino)pyrimidin-4(3H)-one => 2,5-Diamino-6-(5-phospho-D-ribitylamino)pyrimidin-4(3H)-one. 2,5-Diamino-6-(5-phospho-D-ribosylamino)pyrimidin-4(3H)-one + NADH + H+ <=> 2,5-Diamino-6-(5-phospho-D-ribitylamino)pyrimidin-4(3H)-one + NAD+ (R09375, EC 1.1.1.302). Catalysed by 2,5-diamino-6-(ribosylamino)-4(3H)-pyrimidinone 5'-phosphate reductase: ribD1 (BRM9_1623), ribD2 (BRM9_2175). Alternatively: 2,5-Diamino-6-(5-phospho-D-ribosylamino)pyrimidin-4(3H)-one + NADPH + H+ <=> 2,5-Diamino-6-(5-phospho-D-ribitylamino)pyrimidin-4(3H)-one + NADP+ (R09376, EC 1.1.1.302). Catalysed by 2,5-diamino-6-(ribosylamino)-4(3H)-pyrimidinone 5'-phosphate reductase: ribD1, ribD2.
3) 2,5-Diamino-6-(5-phospho-D-ribitylamino)pyrimidin-4(3H)-one => 5-Amino-6-(5'-phospho-D-ribitylamino)uracil. Reaction R09377. No gene is listed for this step.
4) 5-Amino-6-(5'-phospho-D-ribitylamino)uracil => 5-Amino-6-(1-D-ribitylamino)uracil. Reaction R07280. No gene is listed for this step.
5) New starting compound: D-Ribulose 5-phosphate => L-3,4-Dihydroxybutan-2-one 4-phosphate. D-Ribulose 5-phosphate <=> L-3,4-Dihydroxybutan-2-one 4-phosphate + Formate (R07281, EC 4.1.99.12). Catalysed by 3,4-dihydroxy 2-butanone 4-phosphate synthase: ribB (BRM9_0088).
6) 5-Amino-6-(1-D-ribitylamino)uracil + L-3,4-Dihydroxybutan-2-one 4-phosphate => 6,7-Dimethyl-8-(D-ribityl)lumazine. 5-Amino-6-(1-D-ribitylamino)uracil + L-3,4-Dihydroxybutan-2-one 4-phosphate <=> 6,7-Dimethyl-8-(D-ribityl)lumazine + 2 H2O + Orthophosphate (R04457, EC 2.5.1.78). Catalysed by 6,7-dimethyl-8-ribityllumazine synthase: ribH (BRM9_2290).
7) 6,7-Dimethyl-8-(D-ribityl)lumazine => Riboflavin. 2 6,7-Dimethyl-8-(D-ribityl)lumazine <=> Riboflavin + 5-Amino-6-(1-D-ribitylamino)uracil (R00066, EC 2.5.1.9). Catalysed by riboflavin synthase: ribC (BRM9_1750).
8) Riboflavin => FMN. Reaction R00549. No gene is listed for this step.
9) FMN => FAD. Reaction R00161. No gene is listed for this step.

Coenzyme A biosynthesis, archaea, 2-oxoisovalerate => 4-phosphopantoate => CoA (module M00914, partly present)
1) 3-Methyl-2-oxobutanoic acid => 2-Dehydropantoate. Reaction R01226. No gene is listed for this step.
2) 2-Dehydropantoate => (R)-Pantoate. Reaction R02472. No gene is listed for this step.
3) (R)-Pantoate => (R)-4-Phosphopantoate. ATP + (R)-Pantoate <=> ADP + (R)-4-Phosphopantoate (R09378, EC 2.7.1.169). Catalysed by pantoate kinase: coaA (BRM9_1621).
4) (R)-4-Phosphopantoate => D-4'-Phosphopantothenate. ATP + (R)-4-Phosphopantoate + beta-Alanine <=> AMP + Diphosphate + D-4'-Phosphopantothenate (R09379, EC 6.3.2.36). Catalysed by 4-phosphopantoate---beta-alanine ligase: BRM9_1383.
5) D-4'-Phosphopantothenate => (R)-4'-Phosphopantothenoyl-L-cysteine. CTP + D-4'-Phosphopantothenate + L-Cysteine <=> CMP + Diphosphate + (R)-4'-Phosphopantothenoyl-L-cysteine (R04231, EC 6.3.2.5). Catalysed by phosphopantothenoylcysteine decarboxylase / phosphopantothenate---cysteine ligase: coaBC (BRM9_0276).
6) (R)-4'-Phosphopantothenoyl-L-cysteine => Pantetheine 4'-phosphate. (R)-4'-Phosphopantothenoyl-L-cysteine <=> Pantetheine 4'-phosphate + CO2 (R03269, EC 4.1.1.36). Catalysed by phosphopantothenoylcysteine decarboxylase / phosphopantothenate---cysteine ligase: coaBC.
7) Pantetheine 4'-phosphate => Dephospho-CoA. ATP + Pantetheine 4'-phosphate <=> Diphosphate + Dephospho-CoA (R03035, EC 2.7.7.3). Catalysed by pantetheine-phosphate adenylyltransferase: coaD (BRM9_0469).
8) Dephospho-CoA => CoA. GTP + Dephospho-CoA <=> GDP + CoA (R12608, EC 2.7.1.237). Catalysed by GTP-dependent dephospho-CoA kinase: BRM9_0610.

Methanofuran biosynthesis (module M00935, partly present)
1) D-Glyceraldehyde 3-phosphate => (5-Formylfuran-3-yl)methyl phosphate. (5-Formylfuran-3-yl)methyl phosphate + Orthophosphate + 2 H2O <=> 2 D-Glyceraldehyde 3-phosphate (R10935, EC 4.2.3.153). Catalysed by (5-formylfuran-3-yl)methyl phosphate synthase: BRM9_1097.
2) (5-Formylfuran-3-yl)methyl phosphate => [5-(Aminomethyl)furan-3-yl]methyl phosphate. Reaction R11038. No gene is listed for this step.
3) [5-(Aminomethyl)furan-3-yl]methyl phosphate => [5-(Aminomethyl)furan-3-yl]methyl diphosphate. [5-(Aminomethyl)furan-3-yl]methyl phosphate + ATP <=> [5-(Aminomethyl)furan-3-yl]methyl diphosphate + ADP (R11039, EC 2.7.4.31). Catalysed by 5-(aminomethyl)-3-furanmethanol phosphate kinase: BRM9_0808.
4) New starting compound: L-Tyrosine => Tyramine. L-Tyrosine <=> Tyramine + CO2 (R00736, EC 4.1.1.25). Catalysed by tyrosine decarboxylase / aspartate 1-decarboxylase: mfnA (BRM9_0901).
5) Tyramine => gamma-Glutamyltyramine. ATP + Tyramine + L-Glutamate <=> ADP + Orthophosphate + gamma-Glutamyltyramine (R10902, EC 6.3.4.24). Catalysed by tyramine---L-glutamate ligase: BRM9_1505.
6) [5-(Aminomethyl)furan-3-yl]methyl diphosphate + gamma-Glutamyltyramine => (4-{4-[2-(gamma-L-Glutamylamino)ethyl]phenoxymethyl}furan-2-yl)methanamine. [5-(Aminomethyl)furan-3-yl]methyl diphosphate + gamma-Glutamyltyramine <=> (4-{4-[2-(gamma-L-Glutamylamino)ethyl]phenoxymethyl}furan-2-yl)methanamine + Diphosphate (R11040, EC 2.5.1.131). Catalysed by (4-(4-[2-(gamma-L-glutamylamino)ethyl]phenoxymethyl)furan-2-yl)methanamine synthase: BRM9_1504.

Coenzyme F430 biosynthesis, sirohydrochlorin => coenzyme F430 (module M00836, partly present)
1) Sirohydrochlorin => Nickel-sirohydrochlorin. Sirohydrochlorin + Nickel(2+) <=> Nickel-sirohydrochlorin + 2 H+ (R11626, EC 4.99.1.11). Catalysed by sirohydrochlorin cobalto/nickelchelatase: cbiX, BRM9_2283.
2) Nickel-sirohydrochlorin => Nickel-sirohydrochlorin a,c-diamide. Reaction R11627. No gene is listed for this step.
3) Nickel-sirohydrochlorin a,c-diamide => 15,17(3)-Seco-F430-17(3)-acid. ATP + Nickel-sirohydrochlorin a,c-diamide + 3 Reduced acceptor + H2O <=> ADP + Orthophosphate + 15,17(3)-Seco-F430-17(3)-acid + 3 Acceptor (R11628, EC 6.3.3.7). Catalysed by Ni-sirohydrochlorin a,c-diamide reductive cyclase subunit CfbC: BRM9_1962; Ni-sirohydrochlorin a,c-diamide reductive cyclase subunit CfbD: BRM9_0099.
4) 15,17(3)-Seco-F430-17(3)-acid => Coenzyme F430. 15,17(3)-Seco-F430-17(3)-acid + ATP <=> Coenzyme F430 + ADP + Orthophosphate (R11629, EC 6.4.1.9). Catalysed by coenzyme F430 synthetase: BRM9_1909.

Further reactions
* Adenylyl-[sulfur-carrier protein] => Thiocarboxy-[sulfur-carrier protein]. [Enzyme]-S-sulfanylcysteine + Adenylyl-[sulfur-carrier protein] + Reduced acceptor <=> AMP + Thiocarboxy-[sulfur-carrier protein] + [Enzyme]-cysteine + Acceptor (R07461, EC 2.8.1.4). Catalysed by tRNA uracil 4-sulfurtransferase: thiI (BRM9_1346).
* 1,4-Dihydroxy-2-naphthoate + all-trans-Polyprenyl diphosphate => Demethylmenaquinol. all-trans-Polyprenyl diphosphate + 1,4-Dihydroxy-2-naphthoate <=> Demethylmenaquinol + Diphosphate + CO2 (R10757, EC 2.5.1.74). Catalysed by 1,4-dihydroxy-2-naphthoate polyprenyltransferase: BRM9_0480.
* 4-Hydroxy-3-polyprenylbenzoate => 2-Polyprenylphenol. 2-Polyprenylphenol + CO2 <=> 4-Hydroxy-3-polyprenylbenzoate (R04985, EC 4.1.1.98). Catalysed by flavin prenyltransferase: ubiX (BRM9_1091).
* Adenosyl cobyrinate a,c diamide => Adenosyl cobyrinate hexaamide. Adenosyl cobyrinate a,c diamide + 4 L-Glutamine + 4 ATP + 4 H2O <=> Adenosyl cobyrinate hexaamide + 4 L-Glutamate + 4 Orthophosphate + 4 ADP (R05225, EC 6.3.5.10). Catalysed by adenosylcobyric acid synthase: cbiP (BRM9_1772).
* Adenosyl cobyrinate hexaamide => Adenosyl cobinamide. ATP + Adenosyl cobyrinate hexaamide + (R)-1-Aminopropan-2-ol <=> ADP + Orthophosphate + Adenosyl cobinamide (R07302, EC 6.3.1.10). Catalysed by adenosylcobinamide-phosphate synthase: cbiB (BRM9_2386).
* Adenosyl cobyrinate hexaamide => Adenosyl cobinamide phosphate. Adenosyl cobyrinate hexaamide + D-1-Aminopropan-2-ol O-phosphate + ATP <=> Adenosyl cobinamide phosphate + ADP + Orthophosphate (R06529, EC 6.3.1.10). Catalysed by adenosylcobinamide-phosphate synthase: cbiB.
* Adenosine-GDP-cobinamide + alpha-Ribazole => Cobamide coenzyme. Cobamide coenzyme + GMP <=> Adenosine-GDP-cobinamide + alpha-Ribazole (R05223, EC 2.7.8.26). Catalysed by adenosylcobinamide-GDP ribazoletransferase: cobS (BRM9_0896).
* L-Formylkynurenine => L-Kynurenine. L-Formylkynurenine + H2O <=> Formate + L-Kynurenine (R01959, EC 3.5.1.9). Catalysed by arylformamidase: BRM9_0015.
* D-Glucose 1-phosphate => UDP-glucose. UTP + D-Glucose 1-phosphate <=> Diphosphate + UDP-glucose (R00289, EC 2.7.7.9). Catalysed by UTP--glucose-1-phosphate uridylyltransferase: galU (BRM9_1969).
* UDP-glucose => UDP-glucuronate. UDP-glucose + H2O + 2 NAD+ <=> UDP-glucuronate + 2 NADH + 2 H+ (R00286, EC 1.1.1.22). Catalysed by UDPglucose 6-dehydrogenase: BRM9_0683.
* L-Valine <=> 3-Methyl-2-oxobutanoic acid. L-Valine + 2-Oxoglutarate <=> 3-Methyl-2-oxobutanoic acid + L-Glutamate (R01214, EC 2.6.1.42). Catalysed by branched-chain amino acid aminotransferase: ilvE (BRM9_0017).
* L-Aspartate => beta-Alanine. L-Aspartate <=> beta-Alanine + CO2 (R00489, EC 4.1.1.11). Catalysed by tyrosine decarboxylase / aspartate 1-decarboxylase: mfnA.
* Tetrahydrofolate => 5,10-Methylenetetrahydrofolate. 5,10-Methylenetetrahydrofolate + Glycine + H2O <=> Tetrahydrofolate + L-Serine (R00945, EC 2.1.2.1). Catalysed by glycine hydroxymethyltransferase: glyA (BRM9_2300).
* D-Ribose 5-phosphate + D-Glyceraldehyde 3-phosphate + L-Glutamine => Pyridoxal phosphate. D-Ribose 5-phosphate + D-Glyceraldehyde 3-phosphate + L-Glutamine <=> Pyridoxal phosphate + L-Glutamate + 3 H2O + Orthophosphate (R10089, EC 4.3.3.6). Catalysed by pyridoxal 5'-phosphate synthase pdxS subunit: BRM9_0659, BRM9_1349; pyridoxal 5'-phosphate synthase pdxT subunit: pdxT (BRM9_0647).
* Phylloquinone => Phylloquinol. Phylloquinone + NADH + H+ <=> Phylloquinol + NAD+ (R03816, EC 1.6.5.2). Catalysed by NAD(P)H dehydrogenase (quinone): BRM9_0336, BRM9_2177; NAD(P)H dehydrogenase (quinone): BRM9_2212.
* 7,8-Dihydroneopterin 3'-triphosphate => 6-Pyruvoyltetrahydropterin. 7,8-Dihydroneopterin 3'-triphosphate <=> 6-Pyruvoyltetrahydropterin + Triphosphate (R04286, EC 4.2.3.12). Catalysed by 6-pyruvoyltetrahydropterin/6-carboxytetrahydropterin synthase: queD (BRM9_0264).
* 4-Methyl-5-(2-phosphooxyethyl)thiazole + 4-Amino-5-hydroxymethyl-2-methylpyrimidine diphosphate => Thiamin monophosphate. 4-Amino-5-hydroxymethyl-2-methylpyrimidine diphosphate + 4-Methyl-5-(2-phosphooxyethyl)thiazole <=> Diphosphate + Thiamin monophosphate (R03223, EC 2.5.1.3). Catalysed by thiamine-phosphate diphosphorylase: thiD2.
* Menaquinone => Menaquinol. Menaquinone + H+ + NADH <=> Menaquinol + NAD+ (R02964, EC 1.6.5.2). Catalysed by NAD(P)H dehydrogenase (quinone): BRM9_0336, BRM9_2177; NAD(P)H dehydrogenase (quinone): BRM9_2212.
* NAD+ => NADP+. ATP + NAD+ <=> ADP + NADP+ (R00104, EC 2.7.1.23). Catalysed by NAD+ kinase: BRM9_1910.
* 6-Hydroxymethyl-7,8-dihydropterin diphosphate => N-[(7,8-Dihydropterin-6-yl)methyl]-4-(beta-D-ribofuranosyl)aniline 5'-phosphate. 6-Hydroxymethyl-7,8-dihydropterin diphosphate + 4-(beta-D-Ribofuranosyl)aniline 5'-phosphate <=> N-[(7,8-Dihydropterin-6-yl)methyl]-4-(beta-D-ribofuranosyl)aniline 5'-phosphate + Diphosphate (R10339, EC 2.5.1.105). Catalysed by 7,8-dihydropterin-6-yl-methyl-4-(beta-D-ribofuranosyl)aminobenzene 5'-phosphate synthase: BRM9_1578, BRM9_1964.
* 4-Amino-5-hydroxymethyl-2-methylpyrimidine => 4-Amino-2-methyl-5-(phosphooxymethyl)pyrimidine. ATP + 4-Amino-5-hydroxymethyl-2-methylpyrimidine <=> ADP + 4-Amino-2-methyl-5-(phosphooxymethyl)pyrimidine (R03471, EC 2.7.1.49). Catalysed by hydroxymethylpyrimidine/phosphomethylpyrimidine kinase: thiD1.
* Enzyme N6-(dihydrolipoyl)lysine <=> Enzyme N6-(lipoyl)lysine. Enzyme N6-(dihydrolipoyl)lysine + NAD+ <=> Enzyme N6-(lipoyl)lysine + NADH + H+ (R07618, EC 1.8.1.4). Catalysed by dihydrolipoyl dehydrogenase: BRM9_2003.
* L-Methionine => S-Adenosyl-L-methionine. Orthophosphate + Diphosphate + S-Adenosyl-L-methionine <=> ATP + L-Methionine + H2O (R00177, EC 2.5.1.6). Catalysed by S-adenosylmethionine synthetase: metK (BRM9_2306).
* Nicotinate => Nicotinate D-ribonucleotide. Nicotinate D-ribonucleotide + Diphosphate + ADP + Orthophosphate <=> Nicotinate + 5-Phospho-alpha-D-ribose 1-diphosphate + ATP + H2O + H+ (R01724, EC 6.3.4.21). Catalysed by nicotinate phosphoribosyltransferase: BRM9_2224.
* L-Cysteine => [Enzyme]-S-sulfanylcysteine. [Enzyme]-cysteine + L-Cysteine <=> [Enzyme]-S-sulfanylcysteine + L-Alanine (R07460, EC 2.8.1.7). Catalysed by cysteine desulfurase: BRM9_1354, nifS (BRM9_1356).
* 7,8-Dihydromethanopterin => 5,6,7,8-Tetrahydromethanopterin. 5,6,7,8-Tetrahydromethanopterin + Acceptor <=> 7,8-Dihydromethanopterin + Reduced acceptor (R10802, EC 1.5.99.15). Catalysed by dihydromethanopterin reductase (acceptor): afpA3 (BRM9_2301).

Modules complete in this genome
* Coenzyme M biosynthesis (M00358)
* Adenine ribonucleotide biosynthesis, IMP => ADP,ATP (M00049)
* De novo pyrimidine biosynthesis, glutamine (+ PRPP) => UMP (M00051)
* Pyrimidine ribonucleotide biosynthesis, UMP => UDP/UTP,CDP/CTP (M00052)
* F420 biosynthesis, archaea (M00378)
* 2-Oxocarboxylic acid chain extension, 2-oxoglutarate => 2-oxoadipate => 2-oxopimelate => 2-oxosuberate (M00608)
* Molybdenum cofactor biosynthesis, GTP => molybdenum cofactor (M00880)
* Pyridoxal phosphate biosynthesis, R5P + glyceraldehyde-3P + glutamine => pyridoxal-P (M00916)
* Thiamine biosynthesis, archaea, AIR (+ NAD+) => TMP/TPP (M00896)
* Cobalamin biosynthesis, anaerobic, uroporphyrinogen III => sirohydrochlorin => cobyrinate a,c-diamide (M00924)
